Organism: Prevotella disiens FB035-09AN
Category: Metabolite Pathway / Metabolic
Propagated by homology from SMP0002044

Description
The degradation of N-acetylneuraminate begins with its incorporation into the cytosol through a hydrogen symporter. Once inside the cytosol it is degraded by a N-acetylneuraminate lyase resulting in a release of a pyruvic acid and N-acetymannosamine. The latter compound is phosphorylated by an ATP driven N-Acetylmannosamine kinase resulting in the release of an ADP, a hydrogen ion and a N-Acetyl-D-mannosamine 6-phosphate. This phosphorylated compound is then metabolized by a putative N-acetylmannosamine-6-phosphate 2-epimerase resulting in the release of a N-Acetyl-D-glucosamine 6-phosphate. This compound is then deacetylated through a N-acetylglucosamine-6-phosphate deacetylase resulting in the release of an Acetic acid and a glucosamine 6-phosphate This compound can then be deaminated through a glucosamine-6-phosphate deaminase resulting in the release of an ammonium and a beta-D-fructofuranose 6-phosphate which can then be incorporated into the glycolysis pathway.

Pathway: N-Acetylneuraminate, N-Acetylmannosamine, and N-Acetylglucosamine Degradation (SMP0470904)